One subsystem of Pseudomonas_aeruginosa_RSW1_SEED_model (liaochen1988/Source_code_for_Pseudomonas_Metabolomics_Paper), a genome-scale metabolic model of Pseudomonas aeruginosa: 3 reactions and 4 genes.
The model file names no subsystems; reactions are grouped by the subsystem or pathway that their identifiers have in BiGG, VMH, KEGG or MetaCyc, so a group may be only a fragment of its pathway.

1. galactarate hydro lyase 5 dehydro 4 deoxy D glucarate forming, EC 4.2.1.42
   D-Mucic acid => H2O + 5-Dehydro-4-deoxy-D-glucarate  (cytosol_0)
   Genes: fig|287.6644.peg.6159

2. rxn07493, EC 2.7.7.-, 2.7.7.69
   Phosphate + H+ + GDP-L-galactose <=> GDP + L-Galactose 1-phosphate  (cytosol_0)
   Genes: fig|287.6644.peg.657

3. 2-Dehydro-3-deoxy-L-arabinonate hydro-lyase, EC 4.2.1.141, 4.2.1.43
   2-Dehydro-3-deoxy-L-pentonate => H2O + 2,5-Dioxopentanoate  (cytosol_0)
   Genes: fig|287.6644.peg.6497 or fig|287.6644.peg.6496

Genes: fig|287.6644.peg.6159, fig|287.6644.peg.657, fig|287.6644.peg.6497, fig|287.6644.peg.6496

Subsystem: Ascorbate and aldarate metabolism